Organism: Homo sapiens
Category: Metabolite Pathway / Metabolic

Summary:
A triglyceride (TG, triacylglycerol, TAG, or triacylglyceride) is an ester derived from glycerol and three fatty acids. Triglycerides are the main constituents of body fat in humans and other animals, as well as vegetable fat. They are also present in the blood to enable the bidirectional transference of adipose fat and blood glucose from the liver, and are a major component of human skin oils. (Wikipedia) De novo biosynthesis of triglycerides is also known as the phosphatidic acid pathway, and it is mainly associated with the liver and adipose tissue. All membrane-localized enzymes are coloured dark green in the image. First, dihydroxyacetone phosphate (or glycerone phosphate) from glycolysis is used by the cytosolic enzyme glycerol-3-phosphate dehydrogenase [NAD(+)] to synthesize sn-glycerol 3-phosphate. Second, the mitochondrial outer membrane enzyme glycerol-3-phosphate acyltransferase esterifies an acyl-group to the sn-1 position of sn-glycerol 3-phosphate to form 1-acyl-sn-glycerol 3-phosphate (lysophosphatidic acid or LPA). The next three steps are localized to the endoplasmic reticulum membrane. The enzyme 1-acyl-sn-glycerol-3-phosphate acyltransferase converts LPA into phosphatidic acid (1,2-diacyl-sn-glycerol 3-phosphate) by esterifying an acyl-group to the sn-2 position of the glycerol backbone. Next, magnesium-dependent phosphatidate phosphatase catalyzes the conversion of phosphatidic acid into diacylglycerol. Last, the enzyme diacylglycerol O-acyltransferase synthesizes triacylglycerol from diacylglycerol and a fatty acyl-CoA.

Reactions and transport:
1. NADH + Dihydroxyacetone phosphate + Hydrogen Ion => NAD + Glycerol 3-phosphate; enzyme: Glycerol-3-phosphate dehydrogenase [NAD(+)], cytoplasmic (GPD1)
2. Myristoleoyl-CoA + Glycerol 3-phosphate => Coenzyme A + LPA(14:1(9Z)/0:0); enzyme: Glycerol-3-phosphate acyltransferase 1, mitochondrial (GPAM)
3. Osbondoyl-CoA + LPA(14:1(9Z)/0:0) => Coenzyme A + PA(14:1(9Z)/22:5(4Z,7Z,10Z,13Z,16Z)); enzyme: 1-acyl-sn-glycerol-3-phosphate acyltransferase alpha (AGPAT1)
4. Water + PA(14:1(9Z)/22:5(4Z,7Z,10Z,13Z,16Z)) => DG(14:1(9Z)/22:5(4Z,7Z,10Z,13Z,16Z)/0:0) + Phosphate; enzyme: Phosphatidate phosphatase LPIN1 (LPIN1)
5. DG(14:1(9Z)/22:5(4Z,7Z,10Z,13Z,16Z)/0:0) + Myristoleoyl-CoA => Coenzyme A + TG(14:1(9Z)/22:5(4Z,7Z,10Z,13Z,16Z)/14:1(9Z)); enzyme: Diacylglycerol O-acyltransferase 1 (DGAT1)

Linked pathways:
Glycolysis via Dihydroxyacetone phosphate

Proteins:
Glycerol-3-phosphate acyltransferase 1, mitochondrial (GPAM, Q9HCL2); Glycerol-3-phosphate dehydrogenase [NAD(+)], cytoplasmic (GPD1, P21695); 1-acyl-sn-glycerol-3-phosphate acyltransferase alpha (AGPAT1, Q99943); Diacylglycerol O-acyltransferase 1 (DGAT1, O75907); Phosphatidate phosphatase LPIN1 (LPIN1, Q14693)

Metabolites:
Coenzyme A; DG(14:1(9Z)/22:5(4Z,7Z,10Z,13Z,16Z)/0:0); Dihydroxyacetone phosphate; Glycerol 3-phosphate; Hydrogen Ion; LPA(14:1(9Z)/0:0); Myristoleoyl-CoA; NAD; NADH; Osbondoyl-CoA; PA(14:1(9Z)/22:5(4Z,7Z,10Z,13Z,16Z)); Phosphate; TG(14:1(9Z)/22:5(4Z,7Z,10Z,13Z,16Z)/14:1(9Z)); Water

References:
PMID 18238778, PMID 21873652, PMID 16214399, PMID 8944226, PMID 24549054, PMID 7772607, PMID 14702039, PMID 17974005

Pathway: De Novo Triacylglycerol Biosynthesis TG(14:1(9Z)/22:5(4Z,7Z,10Z,13Z,16Z)/14:1(9Z)) (SMP0021040, PW021915)